Organism: Saccharomyces cerevisiae S288C
Source: YMDB

## Reactions of these enzymes among the pathway's metabolites
1. PA(14:0/16:1(9Z)) + Hydrogen Ion + Cytidine triphosphate => Pyrophosphate + CDP-DG(14:0/16:1(9Z)); enzyme: Phosphatidate cytidylyltransferase (CDS1), Phosphatidate cytidylyltransferase, mitochondrial (TAM41)
2. CDP-DG(14:0/16:1(9Z)) + Glycerol 3-phosphate => PGP(14:0/16:1(9Z)) + Hydrogen Ion + Cytidine monophosphate; enzyme: CDP-diacylglycerol--glycerol-3-phosphate 3-phosphatidyltransferase (PGS1)
3. PGP(14:0/16:1(9Z)) + Water => Phosphate + PG(14:0/16:1(9Z)); enzyme: Phosphatidylglycerophosphatase GEP4, mitochondrial (GEP4)
4. PG(14:0/16:1(9Z)) + CDP-DG(18:1(11Z)/18:1(11Z)) => Cytidine monophosphate + Hydrogen Ion + CL(14:0/16:1(9Z)/18:1(11Z)/18:1(11Z)); enzyme: Cardiolipin synthase (CRD1)
5. CL(14:0/16:1(9Z)/18:1(11Z)/18:1(11Z)) => 1-MLCL(0:0/16:0/16:0/16:0); enzyme: Cld1p (N1P9W4)
6. 2-MLCL(16:0/16:0/16:0/0:0) => CL(14:0/16:1(9Z)/18:1(11Z)/18:1(11Z)); enzyme: Taz1p (N1NWI7)

## Proteins
Probable 1-acyl-sn-glycerol-3-phosphate acyltransferase (SLC1, YDL052C, P33333); Glycerol-3-phosphate O-acyltransferase 1 (GPT1, YBL011W, P32784); Glycerol-3-phosphate O-acyltransferase 2 (GPT2, YKR067W, P36148); Lysophospholipid acyltransferase (ALE1, YOR175C, Q08548); CDP-diacylglycerol--glycerol-3-phosphate 3-phosphatidyltransferase (PGS1, YCL004W, P25578); Phosphatidate cytidylyltransferase (CDS1, YBR029C, P38221); Cardiolipin synthase (CRD1, YDL142C, Q07560); Lipase 5 (TGL5, YOR081C, Q12043); Lipase 4 (TGL4, YKR089C, P36165); Phosphatidylglycerophosphatase GEP4, mitochondrial (GEP4, YHR100C, P38812); Taz1p (N1NWI7); Cld1p (N1P9W4); Mitochondrial distribution and morphology protein 35 (MDM35, YKL053C-A, O60200); Mitochondrial distribution and morphology protein 10 (MDM10, YAL010C, P18409); Maintenance of mitochondrial morphology protein 1 (MMM1, YLL006W, P41800); Mitochondrial distribution and morphology protein 34 (MDM34, YGL219C, P53083); Phosphatidate cytidylyltransferase, mitochondrial (TAM41, YGR046W, P53230); Protein UPS1, mitochondrial (UPS1, YLR193C, Q05776); Lysophosphatidic acid:oleoyl-CoA acyltransferase 1 (LOA1, YPR139C, Q06508); Mitochondrial distribution and morphology protein 12 (MDM12, YOL009C, Q92328)

## Metabolites
Coenzyme A; Glycerol 3-phosphate; Pyrophosphate; LPA(16:0/0:0); Cytidine triphosphate; Palmityl-CoA; Dihydroxyacetone phosphate; Cytidine monophosphate; NADPH; NADP; hexadec-2-enoyl-CoA; palmitoyl-CoA; hydron; water; phosphate; PA(14:0/16:1(9Z)); PA(16:0/16:1(9Z)); CL(14:0/16:1(9Z)/18:1(11Z)/18:1(11Z)); 1-MLCL(0:0/16:0/16:0/16:0); 2-MLCL(16:0/16:0/16:0/0:0); CDP-DG(14:0/16:1(9Z)); CDP-DG(18:1(11Z)/18:1(11Z)); PGP(14:0/16:1(9Z)); PG(14:0/16:1(9Z)); Glycerone phosphate

Pathway: Cardiolipin Biosynthesis CL(14:0/16:1(9Z)/18:1(11Z)/18:1(11Z)) (PW009192)